Lactobacillus gasseri strain 4M13 (Tjmoutinho/Lactobacillus): Galactose metabolism
Organism: Lactobacillus gasseri
17 reactions and 19 genes.
The model file names no subsystems; reactions are grouped by the subsystem or pathway that their identifiers have in BiGG, VMH, KEGG or MetaCyc, so a group may be only a fragment of its pathway.

1. D-Galactonate hydro-lyase (rxn02173_c), EC 4.2.1.6
   D-Galactonate -> H2O + 2-Dehydro-3-deoxy-D-galactonate  (cytosol)
   Genes: 1596__SBML_DOT6SBML_DOT__peg_._1797 or 1596__SBML_DOT6SBML_DOT__peg_._1797

2. UDPglucose 4-epimerase (rxn00214_c), EC 5.1.3.2
   UDP-glucose <-> UDP-galactose  (cytosol)
   Genes: 1596__SBML_DOT6SBML_DOT__peg_._1277 or 1596__SBML_DOT6SBML_DOT__peg_._1487

3. UDP-D-galactopyranose furanomutase (rxn00358_c), EC 5.4.99.9
   UDP-galactose <-> UDP-D-galacto-1,4-furanose  (cytosol)
   Genes: 1596__SBML_DOT6SBML_DOT__peg_._1669

4. UTP:alpha-D-galactose-1-phosphate uridylyltransferase (rxn00355_c), EC 2.7.7.10
   UTP + D-Galactose 1-phosphate <-> PPi + UDP-galactose  (cytosol)
   Genes: 1596__SBML_DOT6SBML_DOT__peg_._1093 or 1596__SBML_DOT6SBML_DOT__peg_._1490

5. a-galactosidase (stachyose) (rxn02596_c), EC 3.2.1.22
   H2O + Stachyose -> Galactose + Melitose  (cytosol)
   Genes: 1596__SBML_DOT6SBML_DOT__peg_._397 or 1596__SBML_DOT6SBML_DOT__peg_._655

6. melibiose galactohydrolase (rxn00817_c), EC 3.2.1.22
   H2O + Melibiose <-> D-Glucose + Galactose  (cytosol)
   Genes: 1596__SBML_DOT6SBML_DOT__peg_._397 or 1596__SBML_DOT6SBML_DOT__peg_._655

7. ATP:D-galactose 1-phosphotransferase (rxn00808_c), EC 2.7.1.6
   ATP + Galactose <-> ADP + H+ + D-Galactose 1-phosphate  (cytosol)
   Genes: 1596__SBML_DOT6SBML_DOT__peg_._1489

8. Raffinose galactohydrolase (rxn00818_c), EC 3.2.1.22
   H2O + Melitose -> Sucrose + Galactose  (cytosol)
   Genes: 1596__SBML_DOT6SBML_DOT__peg_._397 or 1596__SBML_DOT6SBML_DOT__peg_._655

9. sucrose glucohydrolase (rxn00575_c), EC 3.2.1.10, 3.2.1.20, 3.2.1.48
   H2O + Sucrose -> D-Glucose + D-Fructose  (cytosol)
   Genes: 1596__SBML_DOT6SBML_DOT__peg_._699

10. Lactose 6-phosphate 6-phosphogalactohydrolase (rxn02332_c), EC 3.2.1.85
   H2O + Lactose-6-phosphate -> beta-D-Glucose + 6-Phospho-D-galactose  (cytosol)
   Genes: 1596__SBML_DOT6SBML_DOT__peg_._407

11. D-Galactose 6-phosphate ketol-isomerase (rxn02318_c), EC 5.3.1.26
   6-Phospho-D-galactose <-> D-Tagatose 6-phosphate  (cytosol)
   Genes: 1596__SBML_DOT6SBML_DOT__peg_._419 or 1596__SBML_DOT6SBML_DOT__peg_._418

12. UTP:D-Tagatose 6-phosphate 1-phosphotransferase (rxn02316_c), EC 2.7.1.11
   UTP + D-Tagatose 6-phosphate <-> UDP + H+ + D-Tagatose 1,6-biphosphate  (cytosol)
   Genes: 1596__SBML_DOT6SBML_DOT__peg_._1000 or 1596__SBML_DOT6SBML_DOT__peg_._1001

13. CTP:D-Tagatose 6-phosphate 1-phosphotransferase (rxn02315_c), EC 2.7.1.11
   CTP + D-Tagatose 6-phosphate <-> H+ + CDP + D-Tagatose 1,6-biphosphate  (cytosol)
   Genes: 1596__SBML_DOT6SBML_DOT__peg_._1000 or 1596__SBML_DOT6SBML_DOT__peg_._1001

14. ATP:D-tagatose-6-phosphate 1-phosphotransferase (rxn02314_c), EC 2.7.1.11, 2.7.1.144, 2.7.1.56
   ATP + D-Tagatose 6-phosphate <-> ADP + H+ + D-Tagatose 1,6-biphosphate  (cytosol)
   Genes: (1596__SBML_DOT6SBML_DOT__peg_._1142 and 1596__SBML_DOT6SBML_DOT__peg_._772) or 1596__SBML_DOT6SBML_DOT__peg_._1727 or (1596__SBML_DOT6SBML_DOT__peg_._1000 or 1596__SBML_DOT6SBML_DOT__peg_._1001) or 1596__SBML_DOT6SBML_DOT__peg_._1489

15. ITP:D-Tagatose 6-phosphate 1-phosphotransferase (rxn02317_c), EC 2.7.1.11
   ITP + D-Tagatose 6-phosphate <-> H+ + IDP + D-Tagatose 1,6-biphosphate  (cytosol)
   Genes: 1596__SBML_DOT6SBML_DOT__peg_._1000 or 1596__SBML_DOT6SBML_DOT__peg_._1001

16. D-tagatose 1,6-bisphosphate D-glyceraldehyde-3-phosphate-lyase (glycerone-phosphate-forming) (rxn00787_c), EC 4.1.2.40
   D-Tagatose 1,6-biphosphate <-> Glycerone-phosphate + Glyceraldehyde3-phosphate  (cytosol)
   Genes: 1596__SBML_DOT6SBML_DOT__peg_._775

17. rxn03838 (rxn03838_c), EC 3.2.1.22
   H2O + Manninotriose -> Galactose + Melibiose  (cytosol)
   Genes: 1596__SBML_DOT6SBML_DOT__peg_._397 or 1596__SBML_DOT6SBML_DOT__peg_._655

Genes: 1596__SBML_DOT6SBML_DOT__peg_._1000, 1596__SBML_DOT6SBML_DOT__peg_._1001, 1596__SBML_DOT6SBML_DOT__peg_._1142, 1596__SBML_DOT6SBML_DOT__peg_._772, 1596__SBML_DOT6SBML_DOT__peg_._1727, 1596__SBML_DOT6SBML_DOT__peg_._1489, 1596__SBML_DOT6SBML_DOT__peg_._1797, 1596__SBML_DOT6SBML_DOT__peg_._1277, 1596__SBML_DOT6SBML_DOT__peg_._1487, 1596__SBML_DOT6SBML_DOT__peg_._775, 1596__SBML_DOT6SBML_DOT__peg_._699, 1596__SBML_DOT6SBML_DOT__peg_._1669, 1596__SBML_DOT6SBML_DOT__peg_._419, 1596__SBML_DOT6SBML_DOT__peg_._418, 1596__SBML_DOT6SBML_DOT__peg_._397, 1596__SBML_DOT6SBML_DOT__peg_._655, 1596__SBML_DOT6SBML_DOT__peg_._1093, 1596__SBML_DOT6SBML_DOT__peg_._1490, 1596__SBML_DOT6SBML_DOT__peg_._407